Model Exported from COBRA Toolbox (emilpaulitz/PCM): MetaCyc:L-leucine degradation I
Organism: an organism or community that the file does not name
4 reactions and 14 genes.

1. L-Leucine:2-oxoglutarate aminotransferase, EC 2.6.1.42
   alpha-Ketoglutarate, 2-Oxoglutarate + L-Leucine <=> Glutamate + 4-Methyl-2-oxopentanoate  (chloroplast)
   Genes: KIW84_025056

2. 4-methyl-2-oxopentanoate:NAD+ oxidoreductase (CoA-mehtylpropanoylating), EC 1.2.1.25
   Nicotinamide adenine dinucleotide + Coenzyme A + 4-Methyl-2-oxopentanoate => Nicotinamide adenine dinucleotide - reduced + CO2, carbon dioxide + 3-Methylbutanoyl-CoA  (chloroplast)
   Genes: Potri.T029700 or Potri.010G011300 or Potri.005G185400 or Potri.008G219650 or Potri.008G219700 or Potri.005G064000 or Potri.008G100800
   Note: Evidence and GPR from Uniprot or BRENDA

3. (S)-3-hydroxy-3-methylglutaryl-CoA hydro-lyase (trans-3-methylglutaconyl-CoA-forming), EC 4.2.1.18
   (S)-3-Hydroxy-3-methylglutaryl-CoA => H2O, water + 3-Methylglutaconyl-CoA  (chloroplast)
   Genes: Potri.001G153300 or Potri.003G080800
   Note: Evidence and GPR from Uniprot or BRENDA

4. (S)-3-hydroxy-3-methylglutaryl-CoA acetoacetate-lyase (acetyl-CoA-forming), EC 4.1.3.4
   (S)-3-Hydroxy-3-methylglutaryl-CoA => [FA0705] CoA 2:0 [Acetyl coenzyme A] + 4 H+, proton + Acetoacetate  (chloroplast)
   Genes: Potri.001G274100 or Potri.009G068600 or Potri.006G036800 or Potri.016G035100
   Note: Evidence and GPR from Uniprot or BRENDA

Genes: KIW84_025056, Potri.001G153300, Potri.003G080800, Potri.001G274100, Potri.009G068600, Potri.006G036800, Potri.016G035100, Potri.T029700, Potri.010G011300, Potri.005G185400, Potri.008G219650, Potri.008G219700, Potri.005G064000, Potri.008G100800